E. coli MG1655 (complicatedZ/CGP): Peptidoglycan biosynthesis
Organism: an organism or community that the file does not name
7 reactions and 5 genes.
The model file names no subsystems; reactions are grouped by the subsystem or pathway that their identifiers have in BiGG, VMH, KEGG or MetaCyc, so a group may be only a fragment of its pathway.

- ATP + Ala-Ala + UDP-N-acetylmuramoyl-L-alanyl-gamma-D-glutamyl-L-lysine => ADP + Phosphate + H+ + UDPMurAc(oyl-L-Ala-D-gamma-Glu-L-Lys-D-Ala-D-Ala) in the cytosol. UDP-N-acetylmuramoyl-L-alanyl-D-glutamyl-L-lysine:alanyl-D-alanine (EC 6.3.2.10), encoded by JFOAJCFA_00090.
- Undecaprenylphosphate + UDPMurAc(oyl-L-Ala-D-gamma-Glu-L-Lys-D-Ala-D-Ala) <=> UMP + MurAc(oyl-L-Ala-D-gamma-Glu-L-Lys-D-Ala-D-Ala)-diphospho- undecaprenol in the cytosol. UDPMurAc(oyl-L-Ala-D-gamma-Glu-L-Lys-D-Ala-D-Ala):undecaprenyl-phosphate phospho-N-acetylmuramoyl-pentapeptide-transferase (EC 2.7.8.13), encoded by JFOAJCFA_00091.
- Undecaprenylphosphate + UDP-N-acetylmuramoyl-L-alanyl-D-glutamyl-6-carboxy-L-lysyl-D-alanyl- D-alanine <=> UMP + Undecaprenyl-diphospho-N-acetylmuramoyl-L-alanyl-D-glutamyl-meso-2-6-diaminopimeloyl-D-alanyl-D-alanine in the cytosol. UDP-N-acetylmuramoyl-L-alanyl-gamma-D-glutamyl-meso-2,6-diaminopimeloyl-D-alanyl-D-alanine:undecaprenyl-phosphate phospho-N-acetylmuramoyl-pentapeptide-transferase (EC 2.7.8.13), encoded by JFOAJCFA_00091.
- UDP-N-acetylglucosamine + Undecaprenyl-diphospho-N-acetylmuramoyl-L-alanyl-D-glutamyl-meso-2-6-diaminopimeloyl-D-alanyl-D-alanine <=> UDP + Undecaprenyl-diphospho-N-acetylmuramoyl--N-acetylglucosamine-L-ala-D-glu-meso-2-6-diaminopimeloyl-D-ala-D-ala in the cytosol. UDP-N-acetyl-D-glucosamine:undecaprenyl-diphospho-N-acetylmuramoyl-L-alanyl-gamma-D-glutamyl-meso-2,6-diaminopimeloyl-D-alanyl-D-alanine 4-beta-N-acetylglucosaminlytransferase (EC 2.4.1.227), encoded by JFOAJCFA_00094.
- UDP-N-acetylglucosamine + MurAc(oyl-L-Ala-D-gamma-Glu-L-Lys-D-Ala-D-Ala)-diphospho- undecaprenol <=> UDP + Undecaprenyl-diphospho-N-acetylmuramoyl-(N-acetylglucosamine)-L-alanyl-gamma-D-glutamyl-L-lysyl-D-alanyl-D-alanine in the cytosol. UDP-N-acetyl-D-glucosamine:N-acetyl-alpha-D-muramyl(oyl-L-Ala-gamma-D-Glu-L-Lys-D-Ala-D-Ala)-diphosphoundecaprenol 4-beta-N-acetylglucosaminlytransferase (EC 2.4.1.227), encoded by JFOAJCFA_00094.
- ATP + NH3 + Undecaprenyl-diphospho-N-acetylmuramoyl-(N-acetylglucosamine)-L-alanyl-gamma-D-glutamyl-L-lysyl-D-alanyl-D-alanine => ADP + Phosphate + H+ + Undecaprenyl-diphospho-N-acetylmuramoyl-(N-acetylglucosamine)-L-alanyl-D-isoglutaminyl-L-lysyl-D-alanyl-D-alanine in the cytosol. Undecaprenyl-diphospho-N-acetylmuramoyl-(N-acetylglucosamine)-L-alanyl-gamma-D-glutamyl-L-lysyl-D-alanyl-D-alanine:ammonia ligase (ADP-forming) (EC 6.3.5.-), encoded by JFOAJCFA_04070.
- H2O + Bactoprenyl diphosphate => Phosphate + 2 H+ + Undecaprenylphosphate in the cytosol. Undecaprenyl-diphosphate phosphohydrolase (EC 3.6.1.27), encoded by JFOAJCFA_03219.